Path2Models BMID000000142036: Glycosaminoglycan degradation
Organism: Danio rerio
18 reactions and 21 genes.
The model assigns no subsystems; reactions are grouped by the KEGG pathway of their KEGG reaction, so a group may be only a fragment of its pathway. Arrows are two-way because the pipeline did not curate directions.

1. L-iduronate-2-sulfate 2-sulfohydrolase, EC 3.1.6.13
   H2O + MNXM9303 ⇌ sulfate + MNXM9320  (intracellular)
   Genes: ids

2. MNXR60522_i, EC 3.2.1.76
   H2O + MNXM9320 ⇌ α-L-iduronate + MNXM7898  (intracellular)
   Genes: idua

3. N-acetyl-D-galactosamine-4-sulfate 4-sulfohydrolase, EC 3.1.6.12
   H2O + MNXM7898 ⇌ sulfate + MNXM9283  (intracellular)
   Genes: arsb

4. MNXR17586_i, EC 3.2.1.35
   H2O + MNXM9283 ⇌ N-Acetylgalactosamine + MNXM9321  (intracellular)
   Genes: hyal3 or hyal4 or hyal2a or hyal2b or hyal2a or hyal6

5. MNXR60523_i, EC 3.2.1.35
   H2O + MNXM7898 ⇌ MNXM9321 + N-Acetylgalactosamine 4-sulfate  (intracellular)
   Genes: hyal3 or hyal4 or hyal2a or hyal2b or hyal2a or hyal6

6. MNXR17576_i, EC 3.10.1.1
   H2O + MNXM9281 ⇌ sulfate + MNXM9287  (intracellular)
   Genes: sgsh

7. acetyl_CoA_heparan_alpha_D_glucosaminide_N_acetyltransferase, EC 2.3.1.78
   CoA + MNXM9324 ⇌ acetyl-CoA(4-) + MNXM9287  (intracellular)
   Genes: si:dkey-192p21.6 or 568024

8. N-acetyl-D-glucosamine-6-sulfate 6-sulfohydrolase, EC 3.1.6.14
   H2O + MNXM7904 ⇌ sulfate + MNXM9280  (intracellular)
   Genes: gnsb or gnsa

9. R07809_c, EC 3.2.1.52
   H2O + MNXM9280 ⇌ N-acetyl-D-galactosamine + MNXM9325  (intracellular)
   Genes: hexb or hexa

10. R07810_c, EC 3.2.1.52
   H2O + MNXM7904 ⇌ N-acetyl-D-galactosamine + MNXM9325  (intracellular)
   Genes: hexb or hexa

11. L-iduronate-2-sulfate 2-sulfohydrolase, EC 3.1.6.13
   H2O + MNXM9267 ⇌ sulfate + MNXM9323  (intracellular)
   Genes: ids

12. MNXR60521_i, EC 3.2.1.76
   H2O + MNXM9323 ⇌ α-L-iduronate + MNXM9281  (intracellular)
   Genes: idua

13. N-acetyl-D-galactosamine 6-sulfate 6-sulfohydrolase, EC 3.1.6.4
   H2O + MNXM9257 ⇌ sulfate + MNXM9338  (intracellular)
   Genes: galns

14. R07807_c, EC 3.2.1.23
   H2O + MNXM9338 ⇌ MNXM7904 + D-galactopyranose  (intracellular)
   Genes: glb1

15. N-acetyl-D-glucosamine-6-sulfate 6-sulfohydrolase, EC 3.1.6.14
   H2O + MNXM9322 ⇌ MNXM13374 + sulfate  (intracellular)
   Genes: gnsb or gnsa

16. R07816_c, EC 3.2.1.50
   H2O + MNXM9324 ⇌ N-acetyl-D-glucosamine + MNXM9329  (intracellular)
   Genes: naglu

17. MNXR17580_i, EC 3.2.1.31
   H2O + MNXM9339 ⇌ D-glucopyranuronate + MNXM9322  (intracellular)
   Genes: gusb or gusb

18. MNXR36465_i, EC 3.2.1.-, 3.2.1.166
   H2O + Heparan sulfate ⇌ MNXM9267 + Heparan sulfate  (intracellular)
   Genes: hpse2 or hpse